One subsystem of KBase model GCF_000974425.1, a genome-scale metabolic model of Spirosoma radiotolerans: 7 reactions and 27 genes.
The model file names no subsystems; reactions are grouped by the subsystem or pathway that their identifiers have in BiGG, VMH, KEGG or MetaCyc, so a group may be only a fragment of its pathway.

- Glucose-1-phosphate + TTP <=> PPi + dTDPglucose in the cytosol. dTTP:alpha-D-glucose-1-phosphate thymidylyltransferase (EC 2.7.7.24), encoded by SD10_RS22690 and SD10_RS25055.
- dTDPglucose => H2O + dTDP-4-oxo-6-deoxy-D-glucose in the cytosol. dTDPglucose 4,6-hydro-lyase (EC 4.2.1.46), encoded by SD10_RS26080 and SD10_RS21305 and SD10_RS25060.
- dTDP-4-oxo-6-deoxy-D-glucose <=> dTDP-4-oxo-L-rhamnose in the cytosol. dTDP-4-dehydro-6-deoxy-D-glucose 3,5-epimerase (EC 5.1.3.13), encoded by SD10_RS05565.
- NADP + dTDP-rhamnose <=> NADPH + H+ + dTDP-4-oxo-L-rhamnose in the cytosol. dTDP-6-deoxy-L-mannose:NADP+ 4-oxidoreductase (EC 1.1.1.133), encoded by SD10_RS01145 and SD10_RS06315 and SD10_RS27290 and SD10_RS07510.
- H2O + Inositol 3-phosphate => Phosphate + L-Inositol in the cytosol. 1D-myo-Inositol 3-phosphate phosphohydrolase (EC 3.1.3.25), encoded by SD10_RS12715.
- NAD + L-Inositol <=> NADH + H+ + 2-Inosose in the cytosol. myo-Inositol:NAD+ 2-oxidoreductase (EC 1.1.1.18), encoded by SD10_RS27370 and SD10_RS02120 and SD10_RS08425 and SD10_RS22550 and SD10_RS12860 and SD10_RS14930 and SD10_RS25160 and SD10_RS22260 and SD10_RS03960 and SD10_RS18420 and SD10_RS19215 and SD10_RS17230 and SD10_RS05580.
- ATP + D-Glucose <=> ADP + H+ + D-glucose-6-phosphate in the cytosol. ATP:D-glucose 6-phosphotransferase (EC 2.7.1.1, 2.7.1.2), encoded by SD10_RS08815 and SD10_RS27890 and SD10_RS08575.

Subsystem: Streptomycin biosynthesis